UMP biosynthesis II in Streptococcus gallolyticus subsp. gallolyticus DSM 16831
Subsystem of Generated by homology with MetaCyc database (JunGeng/Microbiota-D3), a genome-scale metabolic model of Streptococcus gallolyticus subsp. gallolyticus DSM 16831. It holds 6 reactions and 7 genes.

- (S)-dihydroorotate + H2O <=> N-carbamoyl-L-aspartate + H+ in the system. dihydroorotase;dihydrooratase (EC 3.5.2.3), encoded by WP_012961900.1. Rhea 24299; KEGG R01993.
- carbamoyl phosphate + L-aspartate <=> N-carbamoyl-L-aspartate + H+ + phosphate in the system. aspartate carbamoyltransferase;aspartate transcarbamylase (EC 2.1.3.2), encoded by FOC63_RS10985 [WP_009854437.1]. Rhea 20016; KEGG R01397.
- (S)-dihydroorotate + fumarate => orotate + succinate in the system. dihydroorotate dehydrogenase (EC 1.3.98.1), encoded by WP_012961645.1. Rhea 30062; KEGG R01867.
- orotidine 5'-phosphate + diphosphate <=> orotate + 5-phospho-alpha-D-ribose 1-diphosphate in the system. orotate phosphoribosyltransferase (EC 2.4.2.10), encoded by pyrE [WP_003064536.1]. Rhea 10383; KEGG R01870.
- 2 ATP + L-glutamine + hydrogencarbonate + H2O => 2 ADP + carbamoyl phosphate + L-glutamate + 2 H+ + phosphate in the system. carbamoyl phosphate synthase;carbamoyl-phosphate synthetase;carbamoyl phosphate synthetase;glutamine-dependent carbamoyl-phosphate synthase;carbamoyl-phosphate synthase (glutamine-hydrolysing) (EC 6.3.5.5), encoded by carB [WP_009854435.1] or WP_012962106.1. Rhea 18634; KEGG R00575.
- orotidine 5'-phosphate + H+ => CO2 + UMP in the system. orotidine-5'-phosphate decarboxylase;orotidine 5'-phosphate decarboxylase (EC 4.1.1.23), encoded by pyrF [WP_012961896.1]. Rhea 11597; KEGG R00965.

Genes: WP_012961900.1, WP_012961645.1, FOC63_RS10985, carB, WP_012962106.1, pyrF, pyrE